Cardiolipin Biosynthesis CL(8:0/11:0/a-15:0/i-18:0) (SMP0669133)

Organism: Rattus norvegicus
Category: Metabolite Pathway / Metabolic
Propagated by homology from SMP0227759

Summary
Cardiolipin (CL) is an important component of the inner mitochondrial membrane where it constitutes about 20% of the total lipid composition. It is essential for the optimal function of numerous enzymes that are involved in mitochondrial energy metabolism (Wikipedia). Cardiolipin biosynthesis occurs mainly in the mitochondria, but there also exists an alternative synthesis route for CDP-diacylglycerol that takes place in the endoplasmic reticulum. This second route may supplement this pathway. All membrane-localized enzymes are coloured dark green in the image. First, dihydroxyacetone phosphate (or glycerone phosphate) from glycolysis is used by the cytosolic enzyme glycerol-3-phosphate dehydrogenase [NAD(+)] to synthesize sn-glycerol 3-phosphate. Second, the mitochondrial outer membrane enzyme glycerol-3-phosphate acyltransferase esterifies an acyl-group to the sn-1 position of sn-glycerol 3-phosphate to form 1-acyl-sn-glycerol 3-phosphate (lysophosphatidic acid or LPA). Third, the enzyme 1-acyl-sn-glycerol-3-phosphate acyltransferase converts LPA into phosphatidic acid (PA or 1,2-diacyl-sn-glycerol 3-phosphate) by esterifying an acyl-group to the sn-2 position of the glycerol backbone. PA is then transferred to the inner mitochondrial membrane to continue cardiolipin synthesis. Fourth, magnesium-dependent phosphatidate cytidylyltransferase catalyzes the conversion of PA into CDP-diacylglycerol. Fifth, CDP-diacylglycerol--glycerol-3-phosphate 3-phosphatidyltransferase synthesizes phosphatidylglycerophosphate (PGP). Sixth, phosphatidylglycerophosphatase and protein-tyrosine phosphatase dephosphorylates PGP to form phosphatidylglycerol (PG). Last, cardiolipin synthase catalyzes the synthesis of cardiolipin by transferring a phosphatidyl group from a second CDP-diacylglycerol to PG. It requires a divalent metal cation cofactor.

References
PMID 15057822, PMID 22673903, PMID 15489334, PMID 15632090